Glutathione metabolism in Mus musculus
Subsystem of rFASTCORMICS_Mouse_brain (BaloniLab/iMiceBrain), a genome-scale metabolic model of Mus musculus. It holds 12 reactions and 19 genes.

- 5-L-Glutamyl-L-Alanine [extracellular] => L-Alanine [cytoplasm] + 5-Oxoprolinate [cytoplasm]. Gamma-glutamylcyclotransferase, encoded by Ggct.
- 2 Water + Adenosine Triphosphate + 5-Oxoprolinate => Adenosine Diphosphate + Proton + Orthophosphate + L-Glutamate in the cytoplasm. 5-Oxoproline amidohydrolase (ATP-hydrolysing) (ir) (EC 3.5.2.9), encoded by Oplah.
- Adenosine Triphosphate + L-Glutamate + L-Cysteine => Adenosine Diphosphate + Proton + Orthophosphate + Gamma-L-Glutamyl-L-Cysteine in the cytoplasm. Gamma-glutamylcysteine synthetase (EC 6.3.2.2), encoded by Gclc and Gclm.
- Adenosine Triphosphate + Glycine + Gamma-L-Glutamyl-L-Cysteine => Adenosine Diphosphate + Proton + Orthophosphate + Reduced Glutathione in the cytoplasm. Glutathione synthetase (EC 6.3.2.3), encoded by Gss.
- Hydrogen Peroxide + 2 Reduced Glutathione => 2 Water + Glutathione Disulfide (Oxidized Glutathione) in the cytoplasm. Glutathione peridoxase (EC 1.11.1.9), encoded by Prdx2 or Prdx1 or Gpx2 or Gpx1 or Gpx4.
- Proton + Nicotinamide Adenine Dinucleotide - Reduced + Glutathione Disulfide (Oxidized Glutathione) <=> Nicotinamide Adenine Dinucleotide + 2 Reduced Glutathione in the cytoplasm. Glutathione-disulfide reductase (EC 1.8.1.7), encoded by Gsr.
- Water + Reduced Glutathione <=> L-Glutamate + L-Cysteinylglycine in the cytoplasm. Glutathione hydralase (periplasmic) (EC 3.4.19.13), encoded by Ggt5 or Ggt1 or Ggt7 or Ggt6 or ((Ggt5 or Ggt1 or Ggt7 or Ggt6) and Ggt1).
- Gamma-L-Glutamyl-L-Cysteine => L-Cysteine + 5-Oxoprolinate in the cytoplasm. (5-L-Glutamyl)-L-amino-acid 5-glutamyltransferase (cyclizing) Glutathione metabolism EC:2.3.2.4, encoded by Ggct.
- 2 Reduced Glutathione + Hydrogen Peroxide => 2 Water + Glutathione Disulfide (Oxidized Glutathione) in the extracellular. Glutathione peroxidase (EC 1.11.1.9), encoded by Gpx3 or Gpx6 or Gpx7 or Gpx2 or Gpx1.
- Water + Reduced Glutathione <=> L-Cysteinylglycine + L-Glutamate in the extracellular. Gamma glutamyltransferase (EC 3.4.19.13), encoded by Ggt5 or Ggt1 or Ggt7 or Ggt6 or ((Ggt5 or Ggt1 or Ggt7 or Ggt6) and Ggt1).
- Hydrogen Peroxide + 2 Reduced Glutathione => 2 Water + Glutathione Disulfide (Oxidized Glutathione) in the mitochondrion. Glutathione peroxidase  mitochondria (EC 1.11.1.9), encoded by Prdx3 or Gpx4 or Gpx1.
- Proton + Nicotinamide Adenine Dinucleotide - Reduced + Glutathione Disulfide (Oxidized Glutathione) <=> Nicotinamide Adenine Dinucleotide + 2 Reduced Glutathione in the mitochondrion. Glutathione-disulfide reductase, mitochondria (EC 1.8.1.7), encoded by Gsr.

Genes: Ggct, Gclc, Gclm, Prdx2, Prdx1, Gpx2, Gpx1, Gpx4, Gpx3, Gpx6, Gpx7, Prdx3, Gss, Oplah, Gsr, Ggt5, Ggt1, Ggt7, Ggt6